Pathway: Biosynthesis of cofactors - Burkholderia ambifaria MC40-6 (part 1 of 2)
KEGG pathway bac01240
Organism: Burkholderia ambifaria MC40-6 (Prokaryotes > Bacteria > Betaproteobacteria > Burkholderia)
The steps and any description are KEGG's general ones. This genome's genes are matched to them by orthology.
Class: Pathway map

[Heme biosynthesis, plants and bacteria, glutamate => heme (module M00121, complete in this genome)]
Step 1: L-Glutamate => L-Glutamyl-tRNA(Glu). tRNA(Glu) + L-Glutamate + ATP <=> L-Glutamyl-tRNA(Glu) + Diphosphate + AMP (R05578, EC 6.1.1.17). Catalysed by glutamyl-tRNA synthetase: BamMC406_1958.
Step 2: L-Glutamyl-tRNA(Glu) => (S)-4-Amino-5-oxopentanoate. L-Glutamyl-tRNA(Glu) + NADPH + H+ <=> (S)-4-Amino-5-oxopentanoate + tRNA(Glu) + NADP+ (R04109, EC 1.2.1.70). Catalysed by glutamyl-tRNA reductase: BamMC406_0441.
Step 3: (S)-4-Amino-5-oxopentanoate => 5-Aminolevulinate. 5-Aminolevulinate <=> (S)-4-Amino-5-oxopentanoate (R02272, EC 5.4.3.8). Catalysed by glutamate-1-semialdehyde 2,1-aminomutase: BamMC406_0831, BamMC406_5454.
Step 4: 5-Aminolevulinate => Porphobilinogen. 2 5-Aminolevulinate <=> Porphobilinogen + 2 H2O (R00036, EC 4.2.1.24). Catalysed by porphobilinogen synthase: BamMC406_0306.
Step 5: Porphobilinogen => Hydroxymethylbilane. 4 Porphobilinogen + H2O <=> Hydroxymethylbilane + 4 Ammonia (R00084, EC 2.5.1.61). Catalysed by hydroxymethylbilane synthase: BamMC406_2334.
Step 6: Hydroxymethylbilane => Uroporphyrinogen III. Hydroxymethylbilane <=> Uroporphyrinogen III + H2O (R03165, EC 4.2.1.75). Catalysed by uroporphyrinogen III methyltransferase / synthase: BamMC406_2333.
Step 7: Uroporphyrinogen III => Coproporphyrinogen III. Uroporphyrinogen III <=> Coproporphyrinogen III + 4 CO2 (R03197, EC 4.1.1.37). Catalysed by uroporphyrinogen decarboxylase: BamMC406_0110.
Step 8: Coproporphyrinogen III => Protoporphyrinogen IX. Coproporphyrinogen III + Oxygen <=> Protoporphyrinogen IX + 2 CO2 + 2 H2O (R03220, EC 1.3.3.3). Catalysed by coproporphyrinogen III oxidase: BamMC406_2213. Alternatively: Coproporphyrinogen III + 2 S-Adenosyl-L-methionine <=> Protoporphyrinogen IX + 2 CO2 + 2 L-Methionine + 2 5'-Deoxyadenosine (R06895, EC 1.3.98.3). Catalysed by oxygen-independent coproporphyrinogen III oxidase: BamMC406_0802.
Step 9: Protoporphyrinogen IX => Protoporphyrin. Protoporphyrinogen IX + 3 Acceptor <=> Protoporphyrin + 3 Reduced acceptor (R12605, EC 1.3.99.-). Catalysed by protoporphyrinogen IX oxidase: BamMC406_0579.
Step 10: Protoporphyrin => Heme. Protoporphyrin + Fe2+ <=> Heme + 2 H+ (R00310, EC 4.98.1.1). Catalysed by protoporphyrin/coproporphyrin ferrochelatase: BamMC406_0664.

[Cobalamin biosynthesis, cobyrinate a,c-diamide => cobalamin (module M00122, complete in this genome)]
Step 1: Cob(II)yrinate a,c diamide => Adenosyl cobyrinate a,c diamide. 2 ATP + 2 Cob(II)yrinate a,c diamide + [Reduced NADPH---hemoprotein reductase] <=> 2 Triphosphate + 2 Adenosyl cobyrinate a,c diamide + [Oxidized NADPH---hemoprotein reductase] (R12184, EC 2.5.1.17). Catalysed by cob(I)alamin adenosyltransferase: BamMC406_0652; cob(I)alamin adenosyltransferase: BamMC406_1571.
Step 2: Adenosyl cobyrinate a,c diamide => Adenosyl cobyrinate hexaamide. Adenosyl cobyrinate a,c diamide + 4 L-Glutamine + 4 ATP + 4 H2O <=> Adenosyl cobyrinate hexaamide + 4 L-Glutamate + 4 Orthophosphate + 4 ADP (R05225, EC 6.3.5.10). Catalysed by adenosylcobyric acid synthase: BamMC406_2362.
Step 3: Adenosyl cobyrinate hexaamide => Adenosyl cobinamide. ATP + Adenosyl cobyrinate hexaamide + (R)-1-Aminopropan-2-ol <=> ADP + Orthophosphate + Adenosyl cobinamide (R07302, EC 6.3.1.10). Catalysed by cobalamin biosynthesis protein CobC: BamMC406_2365; adenosylcobinamide-phosphate synthase: BamMC406_0954, BamMC406_2364.
Step 4: Adenosyl cobinamide => Adenosyl cobinamide phosphate. Adenosyl cobinamide + ATP <=> Adenosyl cobinamide phosphate + ADP (R05221, EC 2.7.1.156). Catalysed by adenosylcobinamide kinase / adenosylcobinamide-phosphate guanylyltransferase: BamMC406_2363. Alternatively: Adenosyl cobinamide + GTP <=> Adenosyl cobinamide phosphate + GDP (R06558, EC 2.7.1.156). Catalysed by adenosylcobinamide kinase / adenosylcobinamide-phosphate guanylyltransferase: BamMC406_2363.
  Alternative to steps 3-4: Adenosyl cobyrinate hexaamide => Adenosyl cobinamide phosphate. Adenosyl cobyrinate hexaamide + D-1-Aminopropan-2-ol O-phosphate + ATP <=> Adenosyl cobinamide phosphate + ADP + Orthophosphate (R06529, EC 6.3.1.10). Catalysed by cobalamin biosynthesis protein CobC: BamMC406_2365; adenosylcobinamide-phosphate synthase: BamMC406_0954, BamMC406_2364.
Step 5: Adenosyl cobinamide phosphate => Adenosine-GDP-cobinamide. Adenosyl cobinamide phosphate + GTP <=> Adenosine-GDP-cobinamide + Diphosphate (R05222, EC 2.7.7.62). Catalysed by adenosylcobinamide kinase / adenosylcobinamide-phosphate guanylyltransferase: BamMC406_2363.
Step 6: New starting compound: Dimethylbenzimidazole => N1-(5-Phospho-alpha-D-ribosyl)-5,6-dimethylbenzimidazole. Nicotinate D-ribonucleotide + Dimethylbenzimidazole <=> Nicotinate + N1-(5-Phospho-alpha-D-ribosyl)-5,6-dimethylbenzimidazole + H+ (R04148, EC 2.4.2.21). Catalysed by nicotinate-nucleotide--dimethylbenzimidazole phosphoribosyltransferase: BamMC406_2369.
Step 7: N1-(5-Phospho-alpha-D-ribosyl)-5,6-dimethylbenzimidazole => alpha-Ribazole. N1-(5-Phospho-alpha-D-ribosyl)-5,6-dimethylbenzimidazole + H2O <=> alpha-Ribazole + Orthophosphate (R04594, EC 3.1.3.73). Catalysed by alpha-ribazole phosphatase: BamMC406_2367.
Step 8: Adenosine-GDP-cobinamide + alpha-Ribazole => Cobamide coenzyme. Cobamide coenzyme + GMP <=> Adenosine-GDP-cobinamide + alpha-Ribazole (R05223, EC 2.7.8.26). Catalysed by adenosylcobinamide-GDP ribazoletransferase: BamMC406_2368.

[Riboflavin biosynthesis, plants and bacteria, GTP => riboflavin/FMN/FAD (module M00125, complete in this genome)]
Step 1: GTP => 2,5-Diamino-6-(5-phospho-D-ribosylamino)pyrimidin-4(3H)-one. GTP + 4 H2O <=> Formate + 2,5-Diamino-6-(5-phospho-D-ribosylamino)pyrimidin-4(3H)-one + 2 Orthophosphate (R00425, EC 3.5.4.25). Catalysed by GTP cyclohydrolase II: BamMC406_4586; 3,4-dihydroxy 2-butanone 4-phosphate synthase / GTP cyclohydrolase II: BamMC406_0827.
Step 2: 2,5-Diamino-6-(5-phospho-D-ribosylamino)pyrimidin-4(3H)-one => 5-Amino-6-(5'-phosphoribosylamino)uracil. 2,5-Diamino-6-(5-phospho-D-ribosylamino)pyrimidin-4(3H)-one + H2O <=> 5-Amino-6-(5'-phosphoribosylamino)uracil + Ammonia (R03459, EC 3.5.4.26). Catalysed by diaminohydroxyphosphoribosylaminopyrimidine deaminase / 5-amino-6-(5-phosphoribosylamino)uracil reductase: BamMC406_0830.
Step 3: 5-Amino-6-(5'-phosphoribosylamino)uracil => 5-Amino-6-(5'-phospho-D-ribitylamino)uracil. 5-Amino-6-(5'-phospho-D-ribitylamino)uracil + NADP+ <=> 5-Amino-6-(5'-phosphoribosylamino)uracil + NADPH + H+ (R03458, EC 1.1.1.193). Catalysed by diaminohydroxyphosphoribosylaminopyrimidine deaminase / 5-amino-6-(5-phosphoribosylamino)uracil reductase: BamMC406_0830.
Step 4: 5-Amino-6-(5'-phospho-D-ribitylamino)uracil => 5-Amino-6-(1-D-ribitylamino)uracil. 5-Amino-6-(5'-phospho-D-ribitylamino)uracil + H2O <=> 5-Amino-6-(1-D-ribitylamino)uracil + Orthophosphate (R07280, EC 3.1.3.104). Catalysed by FMN hydrolase / 5-amino-6-(5-phospho-D-ribitylamino)uracil phosphatase: BamMC406_3482.
Step 5: New starting compound: D-Ribulose 5-phosphate => L-3,4-Dihydroxybutan-2-one 4-phosphate. D-Ribulose 5-phosphate <=> L-3,4-Dihydroxybutan-2-one 4-phosphate + Formate (R07281, EC 4.1.99.12). Catalysed by 3,4-dihydroxy 2-butanone 4-phosphate synthase: BamMC406_2606; 3,4-dihydroxy 2-butanone 4-phosphate synthase / GTP cyclohydrolase II: BamMC406_0827.
Step 6: 5-Amino-6-(1-D-ribitylamino)uracil + L-3,4-Dihydroxybutan-2-one 4-phosphate => 6,7-Dimethyl-8-(D-ribityl)lumazine. 5-Amino-6-(1-D-ribitylamino)uracil + L-3,4-Dihydroxybutan-2-one 4-phosphate <=> 6,7-Dimethyl-8-(D-ribityl)lumazine + 2 H2O + Orthophosphate (R04457, EC 2.5.1.78). Catalysed by 6,7-dimethyl-8-ribityllumazine synthase: BamMC406_0826.
Step 7: 6,7-Dimethyl-8-(D-ribityl)lumazine => Riboflavin. 2 6,7-Dimethyl-8-(D-ribityl)lumazine <=> Riboflavin + 5-Amino-6-(1-D-ribitylamino)uracil (R00066, EC 2.5.1.9). Catalysed by riboflavin synthase: BamMC406_0829, BamMC406_3686.
Step 8: Riboflavin => FMN. ATP + Riboflavin <=> ADP + FMN (R00549, EC 2.7.1.26). Catalysed by riboflavin kinase / FMN adenylyltransferase: BamMC406_2429.
Step 9: FMN => FAD. ATP + FMN <=> Diphosphate + FAD (R00161, EC 2.7.7.2). Catalysed by riboflavin kinase / FMN adenylyltransferase: BamMC406_2429.

[Ubiquinone biosynthesis, prokaryotes, chorismate (+ polyprenyl-PP) => ubiquinol (module M00117, complete in this genome)]
Step 1: Chorismate <=> 4-Hydroxybenzoate. 4-Hydroxybenzoate + Pyruvate <=> Chorismate (R01302, EC 4.1.3.40). Catalysed by chorismate lyase: BamMC406_2262; chorismate lyase / 3-hydroxybenzoate synthase: BamMC406_2676.
Step 2: 4-Hydroxybenzoate + all-trans-Polyprenyl diphosphate => 4-Hydroxy-3-polyprenylbenzoate. all-trans-Polyprenyl diphosphate + 4-Hydroxybenzoate <=> 4-Hydroxy-3-polyprenylbenzoate + Diphosphate (R05000, EC 2.5.1.39). Catalysed by 4-hydroxybenzoate polyprenyltransferase: BamMC406_0645.
Step 3: 4-Hydroxy-3-polyprenylbenzoate => 2-Polyprenylphenol. 2-Polyprenylphenol + CO2 <=> 4-Hydroxy-3-polyprenylbenzoate (R04985, EC 4.1.1.98). Catalysed by 4-hydroxy-3-polyprenylbenzoate decarboxylase: BamMC406_0822; flavin prenyltransferase: BamMC406_0437.
Step 4: 2-Polyprenylphenol => 2-Polyprenyl-6-hydroxyphenol. 2-Polyprenylphenol + NADPH + H+ + Oxygen <=> 2-Polyprenyl-6-hydroxyphenol + NADP+ + H2O (R08768, EC 1.14.13.240). Catalysed by 2-polyprenylphenol 6-hydroxylase: BamMC406_0454.
Step 5: 2-Polyprenyl-6-hydroxyphenol => 2-Polyprenyl-6-methoxyphenol. 2-Polyprenyl-6-hydroxyphenol + S-Adenosyl-L-methionine <=> 2-Polyprenyl-6-methoxyphenol + S-Adenosyl-L-homocysteine (R08769, EC 2.1.1.222). Catalysed by 2-polyprenyl-6-hydroxyphenyl methylase / 3-demethylubiquinone-9 3-methyltransferase: BamMC406_0918.
Step 6: 2-Polyprenyl-6-methoxyphenol => 2-Methoxy-6-all-trans-polyprenyl-1,4-benzoquinol. 2-Polyprenyl-6-methoxyphenol + Oxygen <=> 2-Methoxy-6-all-trans-polyprenyl-1,4-benzoquinol + H2O (R12658, EC 1.14.13.-). Catalysed by 2-octaprenyl-6-methoxyphenol hydroxylase: BamMC406_0613.
Step 7: 2-Methoxy-6-all-trans-polyprenyl-1,4-benzoquinol => 5-Methoxy-2-methyl-3-(all-trans-polyprenyl)benzene-1,4-diol. S-Adenosyl-L-methionine + 2-Methoxy-6-all-trans-polyprenyl-1,4-benzoquinol <=> S-Adenosyl-L-homocysteine + 5-Methoxy-2-methyl-3-(all-trans-polyprenyl)benzene-1,4-diol (R09737, EC 2.1.1.201). Catalysed by demethylmenaquinone methyltransferase / 2-methoxy-6-polyprenyl-1,4-benzoquinol methylase: BamMC406_2650.
Step 8: 5-Methoxy-2-methyl-3-(all-trans-polyprenyl)benzene-1,4-diol => 3-Demethylubiquinol. 5-Methoxy-2-methyl-3-(all-trans-polyprenyl)benzene-1,4-diol + Reduced acceptor + Oxygen <=> 3-Demethylubiquinol + Acceptor + H2O (R12067, EC 1.14.99.60). Catalysed by 3-demethoxyubiquinol 3-hydroxylase: BamMC406_0478.
Step 9: 3-Demethylubiquinol => Ubiquinol. S-Adenosyl-L-methionine + 3-Demethylubiquinol <=> S-Adenosyl-L-homocysteine + Ubiquinol (R12657, EC 2.1.1.64). Catalysed by 2-polyprenyl-6-hydroxyphenyl methylase / 3-demethylubiquinone-9 3-methyltransferase: BamMC406_0918.

[Tetrahydrofolate biosynthesis, GTP => THF (module M00126, complete in this genome)]
Step 1: GTP => Formamidopyrimidine nucleoside triphosphate. GTP + H2O <=> Formamidopyrimidine nucleoside triphosphate (R00428, EC 3.5.4.16). Catalysed by GTP cyclohydrolase IA: BamMC406_3155; GTP cyclohydrolase IB: BamMC406_3777.
Step 2: Formamidopyrimidine nucleoside triphosphate => 2,5-Diaminopyrimidine nucleoside triphosphate. Formamidopyrimidine nucleoside triphosphate + H2O <=> 2,5-Diaminopyrimidine nucleoside triphosphate + Formate (R05046, EC 3.5.4.16). Catalysed by GTP cyclohydrolase IA: BamMC406_3155; GTP cyclohydrolase IB: BamMC406_3777.
Step 3: 2,5-Diaminopyrimidine nucleoside triphosphate <=> 2,5-Diamino-6-(5'-triphosphoryl-3',4'-trihydroxy-2'-oxopentyl)-amino-4-oxopyrimidine (R05048, EC 3.5.4.16). Catalysed by GTP cyclohydrolase IA: BamMC406_3155; GTP cyclohydrolase IB: BamMC406_3777.
Step 4: 2,5-Diamino-6-(5'-triphosphoryl-3',4'-trihydroxy-2'-oxopentyl)-amino-4-oxopyrimidine => 7,8-Dihydroneopterin 3'-triphosphate. 7,8-Dihydroneopterin 3'-triphosphate + H2O <=> 2,5-Diamino-6-(5'-triphosphoryl-3',4'-trihydroxy-2'-oxopentyl)-amino-4-oxopyrimidine (R04639, EC 3.5.4.16). Catalysed by GTP cyclohydrolase IA: BamMC406_3155; GTP cyclohydrolase IB: BamMC406_3777.
Step 5: 7,8-Dihydroneopterin 3'-triphosphate => Dihydroneopterin phosphate. 7,8-Dihydroneopterin 3'-triphosphate + H2O <=> Dihydroneopterin phosphate + Diphosphate (R04638, EC 3.6.1.67). Catalysed by dihydroneopterin triphosphate diphosphatase: BamMC406_2642.
Step 6: Dihydroneopterin phosphate => 7,8-Dihydroneopterin. Reaction R04621. No gene is listed for this step.
  Alternative to steps 5-6: 7,8-Dihydroneopterin 3'-triphosphate => 7,8-Dihydroneopterin. 7,8-Dihydroneopterin 3'-triphosphate + 3 H2O <=> 7,8-Dihydroneopterin + 3 Orthophosphate (R04620, EC 3.1.3.1). Catalysed by alkaline phosphatase D: BamMC406_4384.
Step 7: 7,8-Dihydroneopterin => 6-(Hydroxymethyl)-7,8-dihydropterin. 7,8-Dihydroneopterin <=> Glycolaldehyde + 6-(Hydroxymethyl)-7,8-dihydropterin (R03504, EC 4.1.2.25). Catalysed by 7,8-dihydroneopterin aldolase/epimerase/oxygenase: BamMC406_2889, BamMC406_5065.
Step 8: 6-(Hydroxymethyl)-7,8-dihydropterin => 6-Hydroxymethyl-7,8-dihydropterin diphosphate. ATP + 6-(Hydroxymethyl)-7,8-dihydropterin <=> AMP + 6-Hydroxymethyl-7,8-dihydropterin diphosphate (R03503, EC 2.7.6.3). Catalysed by 2-amino-4-hydroxy-6-hydroxymethyldihydropteridine diphosphokinase: BamMC406_0676.
Step 9: From the product of step 7: 6-(Hydroxymethyl)-7,8-dihydropterin => Dihydropteroate. 6-(Hydroxymethyl)-7,8-dihydropterin + 4-Aminobenzoate <=> Dihydropteroate + H2O (R03066, EC 2.5.1.15). Catalysed by dihydropteroate synthase: BamMC406_1187.
Step 10: From the product of step 8: 6-Hydroxymethyl-7,8-dihydropterin diphosphate => Dihydropteroate. 6-Hydroxymethyl-7,8-dihydropterin diphosphate + 4-Aminobenzoate <=> Diphosphate + Dihydropteroate (R03067, EC 2.5.1.15). Catalysed by dihydropteroate synthase: BamMC406_1187.
Step 11: Dihydropteroate => Dihydrofolate. ATP + Dihydropteroate + L-Glutamate <=> ADP + Orthophosphate + Dihydrofolate (R02237, EC 6.3.2.12, 6.3.2.17). Catalysed by dihydrofolate synthase / folylpolyglutamate synthase: BamMC406_3857.
Step 12: Dihydrofolate <=> Tetrahydrofolate. Tetrahydrofolate + NAD+ <=> Dihydrofolate + NADH + H+ (R00936, EC 1.5.1.3). Catalysed by dihydrofolate reductase: BamMC406_0962. Alternatively: Tetrahydrofolate + NADP+ <=> Dihydrofolate + NADPH + H+ (R00939, EC 1.5.1.3). Catalysed by dihydrofolate reductase: BamMC406_0962.

[NAD biosynthesis, aspartate => quinolinate => NAD (module M00115, complete in this genome)]
Step 1: L-Aspartate => Iminoaspartate. L-Aspartate + Oxygen <=> Iminoaspartate + Hydrogen peroxide (R00481, EC 1.4.3.16). Catalysed by L-aspartate oxidase: BamMC406_2422. Alternatively: L-Aspartate + NAD+ <=> Iminoaspartate + NADH + H+ (R07410, EC 1.4.1.21). Catalysed by aspartate dehydrogenase: BamMC406_4561. Alternatively: L-Aspartate + NADP+ <=> Iminoaspartate + NADPH + H+ (R07407, EC 1.4.1.21). Catalysed by aspartate dehydrogenase: BamMC406_4561.
Step 2: Iminoaspartate => Quinolinate. Quinolinate + 2 H2O + Orthophosphate <=> Iminoaspartate + Glycerone phosphate (R04292, EC 2.5.1.72). Catalysed by quinolinate synthase: BamMC406_2424.
Step 3: Quinolinate => Nicotinate D-ribonucleotide. Nicotinate D-ribonucleotide + Diphosphate + CO2 <=> Quinolinate + 5-Phospho-alpha-D-ribose 1-diphosphate (R03348, EC 2.4.2.19). Catalysed by nicotinate-nucleotide pyrophosphorylase (carboxylating): BamMC406_2423.
Step 4: Nicotinate D-ribonucleotide => Deamino-NAD+. ATP + Nicotinate D-ribonucleotide <=> Diphosphate + Deamino-NAD+ (R03005, EC 2.7.7.18). Catalysed by nicotinate-nucleotide adenylyltransferase: BamMC406_2214.
Step 5: Deamino-NAD+ => NAD+. ATP + Deamino-NAD+ + Ammonia <=> AMP + Diphosphate + NAD+ (R00189, EC 6.3.1.5). Catalysed by NAD+ synthase: BamMC406_5167. Alternatively: ATP + Deamino-NAD+ + L-Glutamine + H2O <=> AMP + Diphosphate + NAD+ + L-Glutamate (R00257, EC 6.3.5.1). Catalysed by NAD+ synthase (glutamine-hydrolysing): BamMC406_2322.

[Pyrimidine ribonucleotide biosynthesis, UMP => UDP/UTP,CDP/CTP (module M00052, complete in this genome)]
Step 1: UMP <=> UDP. ATP + UMP <=> ADP + UDP (R00158, EC 2.7.4.22). Catalysed by uridylate kinase: BamMC406_1919.
Step 2: UDP <=> UTP. ATP + UDP <=> ADP + UTP (R00156, EC 2.7.4.6). Catalysed by nucleoside-diphosphate kinase: BamMC406_1726.
Step 3: UTP => CTP. ATP + UTP + Ammonia <=> ADP + Orthophosphate + CTP (R00571, EC 6.3.4.2). Catalysed by CTP synthase: BamMC406_2019. Alternatively: ATP + UTP + L-Glutamine + H2O <=> ADP + Orthophosphate + CTP + L-Glutamate (R00573, EC 6.3.4.2). Catalysed by CTP synthase: BamMC406_2019.
Step 4: CTP <=> CDP. ATP + CDP <=> ADP + CTP (R00570, EC 2.7.4.6). Catalysed by nucleoside-diphosphate kinase: BamMC406_1726.

[Pantothenate biosynthesis, valine/L-aspartate => pantothenate (module M00119, complete in this genome)]
Step 1: L-Valine <=> 3-Methyl-2-oxobutanoic acid. L-Valine + 2-Oxoglutarate <=> 3-Methyl-2-oxobutanoic acid + L-Glutamate (R01214, EC 2.6.1.42). Catalysed by branched-chain amino acid aminotransferase: BamMC406_2551, BamMC406_6122.
Step 2: 3-Methyl-2-oxobutanoic acid => 2-Dehydropantoate. 5,10-Methylenetetrahydrofolate + 3-Methyl-2-oxobutanoic acid + H2O <=> Tetrahydrofolate + 2-Dehydropantoate (R01226, EC 2.1.2.11). Catalysed by 3-methyl-2-oxobutanoate hydroxymethyltransferase: BamMC406_0674, BamMC406_3396.
Step 3: 2-Dehydropantoate => (R)-Pantoate. (R)-Pantoate + NADP+ <=> 2-Dehydropantoate + NADPH + H+ (R02472, EC 1.1.1.169). Catalysed by 2-dehydropantoate 2-reductase: BamMC406_1845, BamMC406_2457, BamMC406_2500, BamMC406_4726, BamMC406_6133, BamMC406_6243, BamMC406_6482.
Step 4: New starting compound: L-Aspartate => beta-Alanine. L-Aspartate <=> beta-Alanine + CO2 (R00489, EC 4.1.1.11). Catalysed by aspartate 1-decarboxylase: BamMC406_2358.
Step 5: (R)-Pantoate + beta-Alanine => Pantothenate. ATP + (R)-Pantoate + beta-Alanine <=> AMP + Diphosphate + Pantothenate (R02473, EC 6.3.2.1). Catalysed by pantoate--beta-alanine ligase: BamMC406_2357.

[Coenzyme A biosynthesis, pantothenate => CoA (module M00120, complete in this genome)]
Step 1: Pantothenate => D-4'-Phosphopantothenate. ATP + Pantothenate <=> ADP + D-4'-Phosphopantothenate (R03018, EC 2.7.1.33). Catalysed by type III pantothenate kinase: BamMC406_2817.
Step 2: D-4'-Phosphopantothenate => (R)-4'-Phosphopantothenoyl-L-cysteine. CTP + D-4'-Phosphopantothenate + L-Cysteine <=> CMP + Diphosphate + (R)-4'-Phosphopantothenoyl-L-cysteine (R04231, EC 6.3.2.5). Catalysed by phosphopantothenoylcysteine decarboxylase / phosphopantothenate---cysteine ligase: BamMC406_2432.
Step 3: (R)-4'-Phosphopantothenoyl-L-cysteine => Pantetheine 4'-phosphate. (R)-4'-Phosphopantothenoyl-L-cysteine <=> Pantetheine 4'-phosphate + CO2 (R03269, EC 4.1.1.36). Catalysed by phosphopantothenoylcysteine decarboxylase / phosphopantothenate---cysteine ligase: BamMC406_2432.
Step 4: Pantetheine 4'-phosphate => Dephospho-CoA. ATP + Pantetheine 4'-phosphate <=> Diphosphate + Dephospho-CoA (R03035, EC 2.7.7.3). Catalysed by pantetheine-phosphate adenylyltransferase: BamMC406_2725.
Step 5: Dephospho-CoA => CoA. ATP + Dephospho-CoA <=> ADP + CoA (R00130, EC 2.7.1.24). Catalysed by dephospho-CoA kinase: BamMC406_0503.

[Biotin biosynthesis, pimeloyl-ACP/CoA => biotin (module M00123, complete in this genome)]
Step 1: Pimeloyl-[acyl-carrier protein] => 8-Amino-7-oxononanoate. Pimeloyl-[acyl-carrier protein] + L-Alanine <=> 8-Amino-7-oxononanoate + Acyl-carrier protein + CO2 (R10124, EC 2.3.1.47). Catalysed by 8-amino-7-oxononanoate synthase: BamMC406_2844.
Step 2: New starting compound: Pimeloyl-CoA => 8-Amino-7-oxononanoate. Pimeloyl-CoA + L-Alanine <=> 8-Amino-7-oxononanoate + CoA + CO2 (R03210, EC 2.3.1.47). Catalysed by 8-amino-7-oxononanoate synthase: BamMC406_2844.
Step 3: 8-Amino-7-oxononanoate => 7,8-Diaminononanoate. S-Adenosyl-L-methionine + 8-Amino-7-oxononanoate <=> S-Adenosyl-4-methylthio-2-oxobutanoate + 7,8-Diaminononanoate (R03231, EC 2.6.1.62). Catalysed by adenosylmethionine---8-amino-7-oxononanoate aminotransferase: BamMC406_2843.
Step 4: 7,8-Diaminononanoate => Dethiobiotin. ATP + 7,8-Diaminononanoate + CO2 <=> ADP + Orthophosphate + Dethiobiotin (R03182, EC 6.3.3.3). Catalysed by dethiobiotin synthetase: BamMC406_2845.
Step 5: Dethiobiotin => Biotin. Dethiobiotin + Sulfur donor + 2 S-Adenosyl-L-methionine + 2 e- + 2 H+ <=> Biotin + 2 L-Methionine + 2 5'-Deoxyadenosine (R01078, EC 2.8.1.6). Catalysed by biotin synthase: BamMC406_2846.

[Molybdenum cofactor biosynthesis, GTP => molybdenum cofactor (module M00880, complete in this genome)]
Step 1: GTP => (8S)-3',8-Cyclo-7,8-dihydroguanosine 5'-triphosphate. GTP + S-Adenosyl-L-methionine + Reduced acceptor <=> (8S)-3',8-Cyclo-7,8-dihydroguanosine 5'-triphosphate + 5'-Deoxyadenosine + L-Methionine + Acceptor (R09394, EC 4.1.99.22). Catalysed by GTP 3',8-cyclase: BamMC406_0989, BamMC406_6446.
Step 2: (8S)-3',8-Cyclo-7,8-dihydroguanosine 5'-triphosphate => Precursor Z. (8S)-3',8-Cyclo-7,8-dihydroguanosine 5'-triphosphate + H2O <=> Precursor Z + Diphosphate (R11372, EC 4.6.1.17). Catalysed by cyclic pyranopterin monophosphate synthase: BamMC406_2558.
Step 3: Precursor Z => Molybdopterin. Precursor Z + 2 Thiocarboxy-[sulfur-carrier protein] <=> Molybdopterin + 2 Sulfur-carrier protein (R09395, EC 2.8.1.12). Catalysed by molybdopterin synthase catalytic subunit: BamMC406_1760, BamMC406_6447.
Step 4: Molybdopterin => Adenylated molybdopterin. ATP + Molybdopterin <=> Diphosphate + Adenylated molybdopterin (R09726, EC 2.7.7.75). Catalysed by molybdopterin adenylyltransferase: BamMC406_0959.
Step 5: Adenylated molybdopterin => Molybdoenzyme molybdenum cofactor. Adenylated molybdopterin + Molybdate <=> Molybdoenzyme molybdenum cofactor + AMP + H2O (R09735, EC 2.10.1.1). Catalysed by molybdopterin molybdotransferase: BamMC406_0987, BamMC406_1762, BamMC406_6445.

[Adenine ribonucleotide biosynthesis, IMP => ADP,ATP (module M00049, complete in this genome)]
Step 1: IMP => N6-(1,2-Dicarboxyethyl)-AMP. GTP + IMP + L-Aspartate <=> GDP + Orthophosphate + N6-(1,2-Dicarboxyethyl)-AMP (R01135, EC 6.3.4.4). Catalysed by adenylosuccinate synthase: BamMC406_1712, BamMC406_5753.
Step 2: N6-(1,2-Dicarboxyethyl)-AMP => AMP. N6-(1,2-Dicarboxyethyl)-AMP <=> Fumarate + AMP (R01083, EC 4.3.2.2). Catalysed by adenylosuccinate lyase: BamMC406_0587.
Step 3: AMP => ADP. ATP + AMP <=> 2 ADP (R00127, EC 2.7.4.3). Catalysed by adenylate kinase: BamMC406_2466.
Step 4: ADP => ATP. ATP + NDP <=> ADP + Nucleoside triphosphate (R00331, EC 2.7.4.6). Catalysed by nucleoside-diphosphate kinase: BamMC406_1726.

[Lipoic acid biosynthesis, plants and bacteria, octanoyl-ACP => dihydrolipoyl-E2/H (module M00881, complete in this genome)]
Step 1: Octanoyl-[acp] => [Lipoyl-carrier protein E2]-N6-octanoyl-L-lysine. Octanoyl-[acp] + Lipoyl-carrier protein E2 <=> [Lipoyl-carrier protein E2]-N6-octanoyl-L-lysine + Acyl-carrier protein (R12427, EC 2.3.1.181). Catalysed by lipoyl(octanoyl) transferase: BamMC406_2800.
Step 2: [Lipoyl-carrier protein E2]-N6-octanoyl-L-lysine => Enzyme N6-(dihydrolipoyl)lysine. [Lipoyl-carrier protein E2]-N6-octanoyl-L-lysine + [Fe-S] cluster scaffold protein carrying a [4Fe-4S]2+ cluster + 2 S-Adenosyl-L-methionine + 2 Reduced [2Fe-2S] ferredoxin + 8 H+ <=> Enzyme N6-(dihydrolipoyl)lysine + [Fe-S] cluster scaffold protein + 2 Hydrogen sulfide + 4 Fe2+ + 2 L-Methionine + 2 5'-Deoxyadenosine + 2 Oxidized [2Fe-2S] ferredoxin (R12423, EC 2.8.1.8). Catalysed by lipoyl synthase: BamMC406_1747, BamMC406_2799.
Step 3: From the substrate of step 1: Octanoyl-[acp] => [Glycine cleavage system H]-N6-octanoyl-L-lysine. Octanoyl-[acp] + Glycine cleavage system H <=> [Glycine cleavage system H]-N6-octanoyl-L-lysine + Acyl-carrier protein (R12428, EC 2.3.1.181). Catalysed by lipoyl(octanoyl) transferase: BamMC406_2800.
Step 4: [Glycine cleavage system H]-N6-octanoyl-L-lysine => Dihydrolipoylprotein. [Glycine cleavage system H]-N6-octanoyl-L-lysine + [Fe-S] cluster scaffold protein carrying a [4Fe-4S]2+ cluster + 2 S-Adenosyl-L-methionine + 2 Reduced [2Fe-2S] ferredoxin + 8 H+ <=> Dihydrolipoylprotein + [Fe-S] cluster scaffold protein + 2 Hydrogen sulfide + 4 Fe2+ + 2 L-Methionine + 2 5'-Deoxyadenosine + 2 Oxidized [2Fe-2S] ferredoxin (R12424, EC 2.8.1.8). Catalysed by lipoyl synthase: BamMC406_1747, BamMC406_2799.

[Glutathione biosynthesis, glutamate => glutathione (module M00118, complete in this genome)]
Step 1: L-Glutamate => gamma-L-Glutamyl-L-cysteine. ATP + L-Glutamate + L-Cysteine <=> ADP + Orthophosphate + gamma-L-Glutamyl-L-cysteine (R00894, EC 6.3.2.2). Catalysed by glutamate---cysteine ligase: BamMC406_2781, BamMC406_3087.
Step 2: gamma-L-Glutamyl-L-cysteine => Glutathione. ATP + gamma-L-Glutamyl-L-cysteine + Glycine <=> ADP + Orthophosphate + Glutathione (R00497, EC 6.3.2.3). Catalysed by glutathione synthase: BamMC406_2780.

[Cobalamin biosynthesis, anaerobic, uroporphyrinogen III => sirohydrochlorin => cobyrinate a,c-diamide (module M00924, partly present)]
Step 1: Uroporphyrinogen III => Precorrin 2. 2 S-Adenosyl-L-methionine + Uroporphyrinogen III <=> 2 S-Adenosyl-L-homocysteine + Precorrin 2 (R03194, EC 2.1.1.107). Catalysed by uroporphyrin-III C-methyltransferase: BamMC406_1573, BamMC406_2387, BamMC406_4402; uroporphyrinogen III methyltransferase / synthase: BamMC406_2333.
Step 2: Precorrin 2 => Sirohydrochlorin. Reaction R03947. No gene is listed for this step.
